One subsystem of 378_genome (pavan-kumar-s/community_modelling), a genome-scale metabolic model of an organism or community that the file does not name: 52 reactions and 12 genes.

- 2-Oxoglutarate + L-Leucine ⇌ L-Glutamate + 4MOP in the cytosol. L-Leucine:2-oxoglutarate aminotransferase (EC 2.6.1.6, 2.6.1.42), encoded by NODE_1_1061718_1062914 or NODE_1_21632_22612.
- 2-Oxoglutarate + L-Valine ⇌ L-Glutamate + 3-Methyl-2-oxobutanoate in the cytosol. L-Valine:2-oxoglutarate aminotransferase (EC 2.6.1.6, 2.6.1.42), encoded by NODE_1_1061718_1062914 or NODE_1_21632_22612.
- 2-Oxoglutarate + L-Isoleucine ⇌ L-Glutamate + 3MOP in the cytosol. L-Isoleucine:2-oxoglutarate aminotransferase (EC 2.6.1.6, 2.6.1.42), encoded by NODE_1_1061718_1062914 or NODE_1_21632_22612.
- NAD + CoA + 3MOP → CO2 + NADH + 2-Methylbutyryl-CoA in the cytosol. (S)-3-methyl-2-oxopentanoate:NAD+ 2-oxidoreductase (CoA-methylbutanoylating) (EC 1.2.1.25), encoded by NODE_1_473199_471877 and NODE_1_471824_469812 and (NODE_1_475430_474087 or NODE_1_379679_381013 or NODE_2_798226_799566).
- NAD + CoA + 3-Methyl-2-oxobutanoate → CO2 + NADH + Isobutyryl-CoA in the cytosol. 3-methyl-2-oxobutanoate:NAD+ oxidoreductase (CoA-mehtylpropanoylating) (EC 1.2.1.25), encoded by NODE_1_473199_471877 and NODE_1_471824_469812 and (NODE_1_475430_474087 or NODE_1_379679_381013 or NODE_2_798226_799566).
- NAD + CoA + 4MOP → CO2 + NADH + Isovaleryl-CoA in the cytosol. 4-methyl-2-oxopentanoate:NAD+ oxidoreductase (CoA-mehtylpropanoylating) (EC 1.2.1.25), encoded by NODE_1_473199_471877 and NODE_1_471824_469812 and (NODE_1_475430_474087 or NODE_1_379679_381013 or NODE_2_798226_799566).
- H+ + NADH + (2E)-Dodecenoyl-[acp] → NAD + Dodecanoyl-ACP in the cytosol. Dodecanoyl-[acyl-carrier protein]:malonyl-CoA C-acyltransferase(decarboxylating, oxoacyl- and enoyl-reducing) (EC 2.3.1.86), encoded by NODE_2_464042_465610.
- H+ + Dodecanoyl-ACP + Malonyl-acyl-carrierprotein- → CO2 + 3-oxotetradecanoyl-acp + ACP in the cytosol. dodecanoyl-[acyl-carrier-protein]:malonyl-[acyl-carrier-protein] C-acyltransferase (decarboxylating) (EC 2.3.1.180), encoded by NODE_2_464042_465610 or NODE_1_2522421_2521420 or NODE_2_531589_532833.
- H2O + Dodecanoyl-ACP → H+ + ACP + ddca in the cytosol. Dodecanoyl-[acyl-carrier-protein] hydrolase (EC 3.1.2.21), encoded by NODE_1_644433_646634.
- (R)-3-Hydroxybutanoyl-[acyl-carrier protein] → H2O + But-2-enoyl-[acyl-carrier protein] in the cytosol. (3R)-3-Hydroxybutanoyl-[acyl-carrier-protein] hydro-lyase (EC 4.2.1.59, 4.2.1.58, 4.2.1.60, 4.2.1.61), encoded by NODE_1_2237914_2239296.
- H+ + NADH + But-2-enoyl-[acyl-carrier protein] → NAD + Butyryl-ACP in the cytosol. Butyryl-[acyl-carrier protein]:malonyl-CoA C-acyltransferase(decarboxylating, oxoacyl- and enoyl-reducing) (EC 2.3.1.86), encoded by NODE_2_464042_465610.
- H+ + Butyryl-ACP + Malonyl-acyl-carrierprotein- → CO2 + 3-Oxohexanoyl-[acp] + ACP in the cytosol. butyryl-[acyl-carrier protein]:malonyl-[acyl-carrier-protein] C-acyltransferase (decarboxylating) (EC 2.3.1.180), encoded by NODE_2_464042_465610 or NODE_1_2522421_2521420 or NODE_2_531589_532833.
- (R)-3-Hydroxyacyl-[acyl-carrier protein] ⇌ H2O + But-2-enoyl-[acyl-carrier protein] in the cytosol. 3-hydroxyacyl-[acyl-carrier-protein] dehydratase (n-C4:0) (EC 4.2.1.59, 4.2.1.58, 4.2.1.60, 4.2.1.61), encoded by NODE_1_2237914_2239296.
- D-3-Hydroxyhexanoyl-[acp] ⇌ H2O + (2E)-Hexenoyl-[acp] in the cytosol. (3R)-3-Hydroxybutanoyl-[acyl-carrier-protein] hydro-lyase (EC 4.2.1.59, 4.2.1.58, 4.2.1.60, 4.2.1.61), encoded by NODE_2_464042_465610 or NODE_1_2237914_2239296.
- H+ + NADH + (2E)-Hexenoyl-[acp] → NAD + Hexanoyl-ACP in the cytosol. Hexanoyl-[acyl-carrier protein]:malonyl-CoA C-acyltransferase(decarboxylating, oxoacyl- and enoyl-reducing) (EC 2.3.1.86), encoded by NODE_2_464042_465610.
- H+ + Hexanoyl-ACP + Malonyl-acyl-carrierprotein- → CO2 + 3-oxooctanoyl-acp + ACP in the cytosol. hexanoyl-[acyl-carrier protein]:malonyl-[acyl-carrier-protein] C-acyltransferase (decarboxylating) (EC 2.3.1.180), encoded by NODE_2_464042_465610 or NODE_1_2522421_2521420 or NODE_2_531589_532833.
- H+ + NADPH + (2E)-Hexenoyl-[acp] → NADP + Hexanoyl-ACP in the cytosol. Hexanoyl-[acyl-carrier protein]:oxoacyl- and enoyl-reducing and thioester-hydrolysing) (EC 2.3.1.86, 2.3.1.85), encoded by NODE_2_464042_465610.
- R-3-hydroxypalmitoyl-acyl-carrierprotein- ⇌ H2O + (2E)-Hexadecenoyl-[acp] in the cytosol. (3R)-3-Hydroxypalmitoyl-[acyl-carrier-protein] hydro-lyase (EC 4.2.1.59, 4.2.1.58, 4.2.1.60, 4.2.1.61), encoded by NODE_2_464042_465610 or NODE_1_2237914_2239296.
- H+ + NADH + (2E)-Hexadecenoyl-[acp] → NAD + hexadecanoyl-acp in the cytosol. Hexadecanoyl-[acyl-carrier protein]:malonyl-CoA C-acyltransferase(decarboxylating, oxoacyl- and enoyl-reducing) (EC 2.3.1.86), encoded by NODE_2_464042_465610.
- H+ + NADPH + (2E)-Hexadecenoyl-[acp] → NADP + hexadecanoyl-acp in the cytosol. Hexadecanoyl-[acyl-carrier protein:malonyl-CoA C-acyltransferase(decarboxylating, oxoacyl- and enoyl-reducing and thioester-hydrolysing) (EC 2.3.1.86, 2.3.1.85), encoded by NODE_2_464042_465610.
- H+ + NADH + (2E)-Hexadecenoyl-[acp] → NAD + Palmitoyl-ACP in the cytosol. trans hexadecenoyl-[acp] reductase (EC 1.3.1.9), no gene assigned.
- (R)-3-Hydroxydecanoyl-[acyl-carrier protein] ⇌ H2O + (2E)-Decenoyl-[acp] in the cytosol. (3R)-3-Hydroxybutanoyl-[acyl-carrier-protein] hydro-lyase (EC 4.2.1.59, 4.2.1.58, 4.2.1.60, 4.2.1.61), encoded by NODE_2_464042_465610 or NODE_1_2237914_2239296.
- H+ + NADH + (2E)-Decenoyl-[acp] → NAD + Decanoyl-ACP in the cytosol. Decanoyl-[acyl-carrier protein]:malonyl-CoA C-acyltransferase(decarboxylating, oxoacyl- and enoyl-reducing) (EC 2.3.1.86), encoded by NODE_2_464042_465610.
- H+ + Decanoyl-ACP + Malonyl-acyl-carrierprotein- → CO2 + 3-oxododecanoyl-acp + ACP in the cytosol. Decanoyl-[acyl-carrier protein]:malonyl-[acyl-carrier-protein] C-acyltransferase (decarboxylating) (EC 2.3.1.180), encoded by NODE_2_464042_465610 or NODE_1_2522421_2521420 or NODE_2_531589_532833.
- H2O + Decanoyl-ACP → H+ + ACP + Decanoate in the cytosol. fatty-acyl-ACP hydrolase (EC 3.1.2.14), no gene assigned.
- H+ + NADPH + (2E)-Decenoyl-[acp] → NADP + Decanoyl-ACP in the cytosol. Decanoyl-[acyl-carrier protein]:malonyl-CoA C-acyltransferase(decarboxylating, oxoacyl- and enoyl-reducing and thioester-hydrolysing) (EC 2.3.1.86, 2.3.1.85), encoded by NODE_2_464042_465610.
- (R)-3-Hydroxyoctanoyl-[acyl-carrier protein] → H2O + (2E)-Octenoyl-[acp] in the cytosol. (3R)-3-Hydroxybutanoyl-[acyl-carrier-protein] hydro-lyase (EC 4.2.1.59, 4.2.1.58, 4.2.1.60, 4.2.1.61), encoded by NODE_2_464042_465610 or NODE_1_2237914_2239296.
- H+ + NADH + (2E)-Octenoyl-[acp] → NAD + Octanoyl-ACP in the cytosol. Octanoyl-[acyl-carrier protein]:malonyl-CoA C-acyltransferase(decarboxylating, oxoacyl- and enoyl-reducing) (EC 2.3.1.86), encoded by NODE_2_464042_465610.
- H+ + Octanoyl-ACP + Malonyl-acyl-carrierprotein- → CO2 + 3-oxodecanoyl-acp + ACP in the cytosol. Octanoyl-[acyl-carrier protein]:malonyl-[acyl-carrier-protein] C-acyltransferase (decarboxylating) (EC 2.3.1.180), encoded by NODE_2_464042_465610 or NODE_1_2522421_2521420 or NODE_2_531589_532833.
- H2O + Octanoyl-ACP → H+ + ACP + octanoate in the cytosol. fatty-acyl-ACP hydrolase (EC 3.1.2.14), no gene assigned.
- H+ + NADPH + (2E)-Octenoyl-[acp] → NADP + Octanoyl-ACP in the cytosol. Octanoyl-[acyl-carrier protein]:malonyl-CoA C-acyltransferase(decarboxylating, oxoacyl- and enoyl-reducing and thioester-hydrolysing) (EC 2.3.1.86, 2.3.1.85), encoded by NODE_2_464042_465610.
- HMA ⇌ H2O + (2E)-Tetradecenoyl-[acp] in the cytosol. (3R)-3-Hydroxypalmitoyl-[acyl-carrier-protein] hydro-lyase (EC 4.2.1.59, 4.2.1.58, 4.2.1.60, 4.2.1.61), encoded by NODE_2_464042_465610 or NODE_1_2237914_2239296.
- H+ + NADH + (2E)-Tetradecenoyl-[acp] → NAD + Myristoyl-ACP in the cytosol. Tetradecanoyl-[acyl-carrier protein]:malonyl-CoA C-acyltransferase(decarboxylating, oxoacyl- and enoyl-reducing) (EC 2.3.1.86), encoded by NODE_2_464042_465610.
- H+ + Myristoyl-ACP + Malonyl-acyl-carrierprotein- → CO2 + 3-oxohexadecanoyl-acp + ACP in the cytosol. Tetradecanoyl-[acyl-carrier protein]:malonyl-[acyl-carrier-protein] C-acyltransferase (decarboxylating) (EC 2.3.1.180), encoded by NODE_2_464042_465610 or NODE_1_2522421_2521420 or NODE_2_531589_532833.
- H2O + Myristoyl-ACP → H+ + ACP + Myristic acid in the cytosol. fatty-acyl-ACP hydrolase (EC 3.1.2.14), no gene assigned.
- H+ + NADPH + (2E)-Tetradecenoyl-[acp] → NADP + Myristoyl-ACP in the cytosol. Tetradecanoyl-[acyl-carrier protein]:malonyl-CoA C-acyltransferase(decarboxylating, oxoacyl- and enoyl-reducing and thioester-hydrolysing) (EC 2.3.1.86, 2.3.1.85), encoded by NODE_2_464042_465610.
- H+ + Malonyl-acyl-carrierprotein- + Acetyl-ACP → CO2 + Acetoacetyl-ACP + ACP in the cytosol. Acyl-[acyl-carrier-protein]:malonyl-[acyl-carrier-protein] C-acyltransferase (decarboxylating) (EC 2.3.1.180), encoded by NODE_2_464042_465610 or NODE_1_2522421_2521420 or NODE_2_531589_532833.
- H+ + NADPH + (2E)-Dodecenoyl-[acp] → NADP + Dodecanoyl-ACP in the cytosol. Dodecanoyl-[acyl-carrier protein]: malonyl-CoA C-acyltransferase(decarboxylating, oxoacyl- and enoyl-reducing and thioester-hydrolysing) (EC 2.3.1.86, 2.3.1.85), encoded by NODE_2_464042_465610.
- H+ + NADH + trans-2,3-Dehydroacyl-[acyl-carrier protein] → NAD + Acyl-[acyl-carrier protein] in the cytosol. acyl-[acyl-carrier-protein]:NAD+ oxidoreductase (EC 1.3.1.9), no gene assigned.
- R-3-hydroxypalmitoyl-acyl-carrierprotein- ⇌ H2O + 2-Hexadecenoyl-[acyl-carrier protein] in the cytosol. (3R)-3-Hydroxypalmitoyl-[acyl-carrier protein] hydro-lyase (EC 4.2.1.59, 4.2.1.58, 4.2.1.60, 4.2.1.61), encoded by NODE_1_2237914_2239296.
- H+ + NADH + (2E)-Octadecenoyl-[acp] → NAD + Stearoyl-[acyl-carrier protein] in the cytosol. rxn07579 (EC 1.3.1.9), no gene assigned.
- H2O + Stearoyl-[acyl-carrier protein] → H+ + ACP + ocdca in the cytosol. RXN-9548 (EC 3.1.2.14), no gene assigned.
- (R)-3-hydroxy-cis-dodec-5-enoyl-[acyl-carrier protein] → H2O + trans-3-cis-5-dodecenoyl-[acyl-carrier protein] in the cytosol. 3-hydroxyacyl-[acyl-carrier-protein] dehydratase (n-C12:1) (EC 4.2.1.59, 4.2.1.58, 4.2.1.60, 4.2.1.61), encoded by NODE_1_2237914_2239296.
- H+ + NADH + trans-3-cis-5-dodecenoyl-[acyl-carrier protein] ⇌ NAD + cis-dodec-5-enoyl-[acyl-carrier protein] in the cytosol. enoyl-[acyl-carrier-protein] reductase (NADH) (n-C12:1) (EC 1.3.1.9), no gene assigned.
- (R)-3-hydroxy-cis-myristol-7-eoyl-[acyl-carrier protein] → H2O + trans-3-cis-7-myristoleoyl-[acyl-carrier protein] in the cytosol. 3-hydroxyacyl-[acyl-carrier-protein] dehydratase (n-C14:1) (EC 4.2.1.59, 4.2.1.58, 4.2.1.60, 4.2.1.61), encoded by NODE_1_2237914_2239296.
- H+ + NADH + trans-3-cis-7-myristoleoyl-[acyl-carrier protein] ⇌ NAD + Tetradecenoyl-ACP in the cytosol. enoyl-[acyl-carrier-protein] reductase (NADH) (n-C14:1) (EC 1.3.1.9), no gene assigned.
- (R)-3-hydroxy-cis-palm-9-eoyl-[acyl-carrier protein] → H2O + trans-3-cis-9-palmitoleoyl-[acyl-carrier protein] in the cytosol. 3-hydroxyacyl-[acyl-carrier-protein] dehydratase (n-C16:1) (EC 4.2.1.59, 4.2.1.58, 4.2.1.60, 4.2.1.61), encoded by NODE_1_2237914_2239296.
- H+ + NADH + trans-3-cis-9-palmitoleoyl-[acyl-carrier protein] ⇌ NAD + Hexadecenoyl-ACP in the cytosol. enoyl-[acyl-carrier-protein] reductase (NADH) (n-C16:1) (EC 1.3.1.9), no gene assigned.
- R-3-Hydroxyoctadecanoyl-acyl-carrierprotein- → H2O + trans-octadec-2-enoyl-[acyl-carrier protein] in the cytosol. 3-hydroxyacyl-[acyl-carrier-protein] dehydratase (n-C18:0) (EC 4.2.1.59, 4.2.1.58, 4.2.1.60, 4.2.1.61), encoded by NODE_1_2237914_2239296.
- (R)-3-hydroxy-cis-vacc-11-enoyl-[acyl-carrier protein] → H2O + trans-3-cis-11-vacceoyl-[acyl-carrier protein] in the cytosol. 3-hydroxyacyl-[acyl-carrier-protein] dehydratase (n-C18:1) (EC 4.2.1.59, 4.2.1.58, 4.2.1.60, 4.2.1.61), encoded by NODE_1_2237914_2239296.
- H+ + NADH + trans-3-cis-11-vacceoyl-[acyl-carrier protein] ⇌ NAD + Octadecenoyl-ACP in the cytosol. enoyl-[acyl-carrier-protein] reductase (NADH) (n-C18:1) (EC 1.3.1.9), no gene assigned.
- H2O + Octadecanoyl-ACP → H+ + ACP + ocdca in the cytosol. fatty-acyl-ACP hydrolase (EC 3.1.2.14), no gene assigned.

Subsystem: odd iso-branched-chain fatty acid biosynthesis